KBase model GCF_000063605.1, a genome-scale metabolic model of Mycoplasmopsis agalactiae PG2: subsystems with one or two reactions
The model file names no subsystems; reactions are grouped by the subsystem or pathway that their identifiers have in BiGG, VMH, KEGG or MetaCyc, so a group may be only a fragment of its pathway.

(aminomethyl)phosphonate degradation
- H2O + PPi → 2 Phosphate + H+ in the cytosol. diphosphate phosphohydrolase (EC 3.6.1.1), encoded by MAG_RS00975.

Taurine and hypotaurine metabolism
- ATP + Acetate ⇌ ADP + Acetylphosphate in the cytosol. ATP:acetate phosphotransferase (EC 2.7.2.1, 2.7.2.15), encoded by MAG_RS00715 and MAG_RS02500.
- Phosphate + Acetyl-CoA ⇌ CoA + Acetylphosphate in the cytosol. acetyl-CoA:phosphate acetyltransferase (EC 2.3.1.8), encoded by MAG_RS00710 and MAG_RS02495.

Transport, Vacuolar
- H2O [cytosol] → H2O [extracellular space]. H2Ot5, no gene assigned.

glycerol degradation I
- Glycerol [cytosol] ⇌ Glycerol [extracellular space]. glycerol transport in/out via diffusion reversible, encoded by MAG_RS02275.

superpathway of phospholipid biosynthesis I (bacteria)
- Glycerol-3-phosphate + strcoa → CoA + 1-octadecanoyl-sn-glycerol 3-phosphate in the cytosol. acyl-CoA:sn-glycerol-3-phosphate 1-O-acyltransferase (EC 2.3.1.15), encoded by plsX [MAG_RS02235] and plsY [MAG_RS01885].

Lipoic acid metabolism
- ATP + Lipoate ⇌ PPi + Lipoyl-AMP in the cytosol. ATP:lipoate adenylyltransferase (EC 2.7.7.63), encoded by MAG_RS00320 and MAG_RS00050.

Lysine degradation
- 2-Oxo-6-aminocaproate → H2O + H+ + delta1-Piperideine-2-carboxylate in the cytosol. 6-Amino-2-oxohexanoate cyclation, no gene assigned.

Methane metabolism
- D-fructose-1,6-bisphosphate ⇌ Glycerone-phosphate + Glyceraldehyde3-phosphate in the cytosol. D-fructose-1,6-bisphosphate D-glyceraldehyde-3-phosphate-lyase (glycerone-phosphate-forming) (EC 4.1.2.13), encoded by fba [MAG_RS00420].
- D-fructose-6-phosphate → D-arabino-6-Phospho-hex-3-ulose in the cytosol. D-arabino-hex-3-ulose-6-phosphate isomerase (EC 5.3.1.27), no gene assigned.

Oxidoreduction of electron transfer metabolites
- NADH [cytosol] + 4.5 H+ [cytosol] + Ubiquinone-8 [cytosol] ⇌ NAD [cytosol] + 3.5 H+ [extracellular space] + Ubiquinol-8 [cytosol]. NADH dehydrogenase (ubiquinone-8 & 3.5 protons) (EC 1.6.5.3), encoded by MAG_RS01380.

Fructose and mannose metabolism
- D-fructose-1-phosphate ⇌ Glycerone-phosphate + D-Glyceraldehyde in the cytosol. D-Fructose 1-phosphate D-glyceraldehyde-3-phosphate-lyase (EC 4.1.2.13), encoded by fba [MAG_RS00420].
- D-mannose-6-phosphate ⇌ D-Mannose1-phosphate in the cytosol. D-Mannose 6-phosphate 1,6-phosphomutase (EC 5.4.2.8), encoded by MAG_RS02370.

Glutathione metabolism
- H2O + Cys-Gly ⇌ Glycine + L-Cysteine in the cytosol. L-cysteinylglycine dipeptidase (EC 3.4.11.1, 3.4.11.2, 3.4.11.23), encoded by map [MAG_RS02660] or (MAG_RS03000 and MAG_RS03570) or MAG_RS00610.
- L-Glutamate + Cys-Gly → H2O + GSH in the cytosol. glutathione gamma-glutamylaminopeptidase (EC 2.3.2.2, 3.4.19.13), no gene assigned.

ATP biosynthesis
- ADP [cytosol] + Phosphate [cytosol] + 4 H+ [extracellular space] ⇌ H2O [cytosol] + ATP [cytosol] + 3 H+ [cytosol]. F(1)-ATPase (EC 3.6.3.14, 7.1.2.2), encoded by MAG_RS01855 and atpA [MAG_RS01840] and atpG [MAG_RS01845] and atpH [MAG_RS01835] and atpD [MAG_RS01850].

superpathway of methylglyoxal degradation
- D-Lactate + Ubiquinone-8 → Pyruvate + Ubiquinol-8 in the cytosol. D-lactate dehydrogenase (EC 1.1.-.-, 1.1.2.4, 1.1.5.-), encoded by MAG_RS00760.

Inorganic Ion Transport and Metabolism
- H2O [cytosol] + ATP [cytosol] + fe3 [extracellular space] → ADP [cytosol] + Phosphate [cytosol] + H+ [cytosol] + fe3 [cytosol]. ATP phosphohydrolase (ferric-ion-transporting) (EC 3.6.3.30, 7.2.2.e), no gene assigned.
- Sulfate + H+ → 2 O2 + H2S in the cytosol. Hydrogen sulfide oxidation, no gene assigned.

Glycerolipid metabolism
- ATP + Glycerol ⇌ ADP + H+ + Glycerol-3-phosphate in the cytosol. ATP:glycerol 3-phosphotransferase (EC 2.7.1.30), encoded by glpK [MAG_RS02270].
- NAD + Glycerol ⇌ NADH + H+ + D-Glyceraldehyde in the cytosol. Glycerol:NAD+ oxidoreductase (EC 1.1.1.-, 1.1.1.1, 1.1.1.21), encoded by MAG_RS02185 and MAG_RS02205 and MAG_RS01435.

Channel-type facilitator
- H+ [extracellular space] + K+ [cytosol] ⇌ H+ [cytosol] + K+ [extracellular space]. potassium transport out via proton antiport (EC 2.A.37.-.-), encoded by MAG_RS01960 or MAG_RS01955.

Nucleotide Metabolism
- AMP + Triphosphate ⇌ ADP + PPi in the cytosol. adenylate kinase (Inorganic triphosphate), encoded by MAG_RS02665.

L-lysine biosynthesis I
- Pyruvate + L-Aspartate4-semialdehyde → 2 H2O + H+ + Dihydrodipicolinate in the cytosol. L-Aspartate-4-semialdehyde hydro-lyase (adding pyruvate and cyclizing) (EC 4.2.1.52), no gene assigned.

Ascorbate and aldarate metabolism
- Pyruvate + Glycolaldehyde → 2-Dehydro-3-deoxy-L-pentonate in the cytosol. 2-dehydro-3-deoxy-L-pentonate glycolaldehyde-lyase (pyruvate-forming) (EC 4.1.2.18, 4.1.2.28), no gene assigned.
- 2-Dehydro-3-deoxy-L-pentonate → H2O + 2,5-Dioxopentanoate in the cytosol. 2-Dehydro-3-deoxy-L-arabinonate hydro-lyase (EC 4.2.1.141, 4.2.1.43), no gene assigned.

superpathway of chorismate metabolism
- 1-4-Dihydroxy-2-naphthoate + Farnesylfarnesylgeraniol → CO2 + PPi + 2-Demethylmenaquinol 8 in the cytosol. 1,4-dihydroxy-2-naphthoate octaprenyltransferase (EC 2.5.1.74), no gene assigned.
- H2O + GTP → Formate + H+ + 7,8-Dihydroneopterin 3'-triphosphate in the cytosol. GTP 7,8-8,9-dihydrolase (EC 3.5.4.16), no gene assigned.

superpathway of purines degradation in plants
- NH3 + Xanthosine → H2O + H+ + Guanosine in the cytosol. Guanosine aminohydrolase (EC 3.5.4.15), no gene assigned.

Transport, Outer Membrane
- Cu2+ [extracellular space] + H+ [cytosol] → Cu2+ [cytosol] + H+ [extracellular space]. copper transport out via proton antiport, no gene assigned.

hydrogen oxidation III (anaerobic, NADP)
- NADPH + H+ → NADP + H2 in the cytosol. hydrogen:NADP+ oxidoreductase (EC 1.12.1.3), no gene assigned.

superpathway of branched chain amino acid biosynthesis
- NADPH + H+ + 2-Aceto-2-hydroxybutanoate → NADP + 2,3-Dihydroxy-3-methylvalerate in the cytosol. ketol-acid reductoisomerase (2-Acetolactate) (EC 1.1.1.86), no gene assigned.

Aminobenzoate degradation
- NADP + CO2 + NH3 + Catechol → NADPH + O2 + 3 H+ + Anthranilate in the cytosol. Anthranilate,NADPH:oxygen oxidoreductase (1,2-hydroxylating, deaminating, decarboxylating) (EC 1.14.12.1), no gene assigned.

L-proline biosynthesis II (from arginine)
- CO2 + NH3 + Ornithine → H2O + 2 H+ + Citrulline in the cytosol. L-Citrulline N5-carbamoyldihydrolase (EC 3.5.1.20), no gene assigned.

Pyridoxine Metabolism
- 2 H2O + 0.5 O2 + NH3 + Pyridoxal → 2 H2O2 + PM in the cytosol. pyridoxal oxidase, no gene assigned.

Valine, leucine, and isoleucine metabolism
- NADH + H+ + Dimethylacryloyl-CoA → NAD + Isovaleryl-CoA in the cytosol. acyl-CoA dehydrogenase (isovaleryl-CoA) (EC 1.3.99.10), no gene assigned.
- NAD + 2-Isopropylmalate → NADH + CO2 + 4MOP in the cytosol. 3-isopropylmalate dehydrogenase, no gene assigned.

L-malate degradation I
- CO2 + L-Lactate → H+ + L-Malate in the cytosol. malolactic enzyme (EC 4.1.1.101), no gene assigned.

D-Alanine metabolism
- ATP + 2 D-Alanine → ADP + Phosphate + H+ + Ala-Ala in the cytosol. D-AlanineD-Alanine ligase (ADP-forming) (EC 6.3.2.4), no gene assigned.

UTP and CTP dephosphorylation II
- 2 Phosphate + 3 H+ + UMP → 2 H2O + UTP in the cytosol. ATP diphosphohydrolase (phosphate-forming) (EC 3.6.1.5), no gene assigned.

Nucleotides and nucleic acids
- CO2 + H2O2 + H+ + Allantoin → 2 H2O + O2 + Urate in the cytosol. uricase (EC 1.7.3.3), no gene assigned.

Alanine and Aspartate Metabolism
- NH3 + Pyruvate + FADH2 → H2O + FAD + H+ + D-Alanine in the cytosol. D-Amino acid dehydrogenase (EC 1.4.99.1), no gene assigned.

Threonine and Lysine Metabolism
- NADPH + NH3 + 2 H+ + tetrahydrodipicolinate → NADP + meso-2,6-Diaminopimelate in the cytosol. diaminopimelate dehydrogenase, no gene assigned.

D-Glutamine and D-glutamate metabolism
- ATP + L-Alanine + UDP-MurNAc → ADP + Phosphate + H+ + UDP-N-acetylmuramoyl-L-alanine in the cytosol. UDP-N-acetylmuramate:L-alanine ligase (ADP-forming) (EC 6.3.2.8), no gene assigned.
- ATP + D-Glutamate + UDP-N-acetylmuramoyl-L-alanine → ADP + Phosphate + H+ + UDP-N-acetylmuramoyl-L-alanyl-D-glutamate in the cytosol. UDP-N-acetylmuramoyl-L-alanine:D-glutamate ligase(ADP-forming) (EC 6.3.2.9), no gene assigned.

Phenylpropanoid biosynthesis
- H2O + NADP + 4-Coumaroyl-CoA → NADPH + O2 + H+ + Cinnamoyl-CoA in the cytosol. trans-cinnamate,NADPH:oxygen oxidoreductase (4-hydroxylating) (EC 1.14.13.11), no gene assigned.
- PPi + AMP + H+ + Cinnamoyl-CoA → ATP + CoA + (E)-Cinnamate in the cytosol. trans-Cinnamate:CoA ligase (AMP-forming) (EC 6.2.1.-, 6.2.1.12), no gene assigned.

Tyrosine metabolism
- NH3 + 4-Coumarate → L-Tyrosine in the cytosol. L-tyrosine ammonia-lyase (trans-p-hydroxycinnamate-forming) (EC 4.3.1.23, 4.3.1.25), no gene assigned.

Teichoic acid biosynthesis
- Isopentenyldiphosphate + all-trans-Hexaprenyl diphosphate → PPi + H+ + all-trans-Heptaprenyl diphosphate in the cytosol. trans-hexaprenyltranstransferase (EC 2.5.1.-, 2.5.1.30), no gene assigned.

Sulfur metabolism
- NH3 + H+ + 2-Oxobutyrate + H2S → H2O + Homocysteine in the cytosol. L-homocysteine hydrogen-sulfide-lyase (deaminating; 2-oxobutanoate-forming) (EC 4.4.1.2), no gene assigned.

Alternate Carbon Metabolism
- 2 H+ + UMP + N-Acetyl-D-glucosamine1-phosphate → H2O + UDP-N-acetylglucosamine in the cytosol. UDP-N-acetyl-D-glucosamine pyrophosphohydrolase (periplasm) (EC 3.6.1.45), no gene assigned.
- CO2 + 2 NH3 + Ureidoglycolate → 2 H2O + 2 H+ + Allantoate in the cytosol. allantoate amidohydrolase (EC 3.5.3.9), no gene assigned.

Transport, extracellular
- Ca2+ [extracellular space] + H+ [cytosol] → Ca2+ [cytosol] + H+ [extracellular space]. calcium transport in/out via proton antiporter (EC 2.A.19.-.-), no gene assigned.

Lipid A-core biosynthesis (E. coli K-12)
- 3 H+ + kdo2-lipid a + ADP-L-glycero-D-manno-heptose → ADP + heptosyl-kdo2-lipidA in the cytosol. heptosyltransferase I (LPS core synthesis) (EC 2.4.-.-), no gene assigned.
- ADP-L-glycero-D-manno-heptose + heptosyl-kdo2-lipidA → ADP + heptosyl-heptosyl-kdo2-lipidA in the cytosol. heptosyltransferase II (LPS core synthesis) (EC 2.-.-.-), no gene assigned.

Nucleotide Salvage Pathway
- PPi + 2 H+ + dTMP → H2O + TTP in the cytosol. Nucleoside triphosphate pyrophosphorylase (dttp) (EC 3.6.1.-), no gene assigned.

beta-Alanine metabolism
- NADH + CO2 + Acetyl-CoA → NAD + CoA + 3-Oxopropanoate in the cytosol. 3-Oxopropanoate:NAD+ oxidoreductase (decarboxylating, CoA-acetylating) (EC 1.2.1.18, 1.2.1.27), no gene assigned.
- L-Alanine + 3-Oxopropanoate → Pyruvate + beta-Alanine in the cytosol. L-Alanine:3-oxopropanoate aminotransferase (EC 2.6.1.18), no gene assigned.

superpathway of (Kdo)2-lipid A biosynthesis
- D-Ribulose5-phosphate → D-Arabinose5-phosphate in the cytosol. D-arabinose-5-phosphate aldose-ketose-isomerase (EC 5.3.1.13), no gene assigned.

Caffeine metabolism
- H2O + NAD + Formaldehyde + XAN → NADH + O2 + H+ + 3-Methylxanthine in the cytosol. rxn07757 (EC 1.13.12.-), no gene assigned.
- H2O + NADP + Formaldehyde + 3-Methylxanthine → NADPH + O2 + H+ + Theophylline in the cytosol. rxn07764 (EC 1.13.12.-), no gene assigned.

Fatty Acid Metabolism
- 2 H2O + NADP + Octadecenoyl-CoA → NADPH + O2 + 2 H+ + strcoa in the cytosol. stearoyl-CoA desaturase (n-C18:0CoA -> n-C18:1CoA), no gene assigned.

Glyoxylate and dicarboxylate metabolism
- Isocitrate → Succinate + Glyoxalate in the cytosol. isocitrate glyoxylate-lyase (succinate-forming) (EC 4.1.3.1), no gene assigned.

Cell Envelope Biosynthesis
- ACP + tetradecenoate → H2O + Tetradecenoyl-ACP in the cytosol. fatty-acyl-ACP hydrolase (EC 3.1.2.14), no gene assigned.

Fatty acid synthesis
- 8 H2O + 16 NADP + 7 CO2 + 7 ACP + Octadecanoyl-ACP → 16 NADPH + 15 H+ + Acetoacetyl-ACP + 7 Malonyl-acyl-carrierprotein- in the cytosol. Fatty acid biosynthesis (n-C18:0), no gene assigned.